A KEGG organism pathway
Organism: Sphingomonas xanthus (Prokaryotes > Bacteria > Alphaproteobacteria > Sphingomonas) (part 3 of 6)
Genes are placed on KEGG's reference pathway by orthology. The organism may not use every step.

Reaction sequence 35 (genes listed for only part of it)
6. Dihydroneopterin phosphate <=> 7,8-Dihydroneopterin. Reaction R04621. No gene is listed for this step.
7. 7,8-Dihydroneopterin <=> 6-(Hydroxymethyl)-7,8-dihydropterin. 7,8-Dihydroneopterin <=> Glycolaldehyde + 6-(Hydroxymethyl)-7,8-dihydropterin (R03504, EC 4.1.2.25). Catalysed by 7,8-dihydroneopterin aldolase/epimerase/oxygenase: FMM02_09765.
8. 6-(Hydroxymethyl)-7,8-dihydropterin <=> 6-Hydroxymethyl-7,8-dihydropterin diphosphate. ATP + 6-(Hydroxymethyl)-7,8-dihydropterin <=> AMP + 6-Hydroxymethyl-7,8-dihydropterin diphosphate (R03503, EC 2.7.6.3). Catalysed by 2-amino-4-hydroxy-6-hydroxymethyldihydropteridine diphosphokinase: folK (FMM02_09620).
9. From the product of step 7: 6-(Hydroxymethyl)-7,8-dihydropterin <=> Dihydropteroate. 6-(Hydroxymethyl)-7,8-dihydropterin + 4-Aminobenzoate <=> Dihydropteroate + H2O (R03066, EC 2.5.1.15). Catalysed by dihydropteroate synthase: folP (FMM02_10835).
10. From the product of step 8: 6-Hydroxymethyl-7,8-dihydropterin diphosphate <=> Dihydropteroate. 6-Hydroxymethyl-7,8-dihydropterin diphosphate + 4-Aminobenzoate <=> Diphosphate + Dihydropteroate (R03067, EC 2.5.1.15). Catalysed by dihydropteroate synthase: folP.
11. Dihydropteroate <=> Dihydrofolate. ATP + Dihydropteroate + L-Glutamate <=> ADP + Orthophosphate + Dihydrofolate (R02237, EC 6.3.2.12, 6.3.2.17). Catalysed by dihydrofolate synthase / folylpolyglutamate synthase: FMM02_08780.
12. Dihydrofolate <=> Tetrahydrofolate. Tetrahydrofolate + NAD+ <=> Dihydrofolate + NADH + H+ (R00936, EC 1.5.1.3). Catalysed by dihydrofolate reductase: FMM02_03315. Alternatively: Tetrahydrofolate + NADP+ <=> Dihydrofolate + NADPH + H+ (R00939, EC 1.5.1.3). Catalysed by dihydrofolate reductase: FMM02_03315.

Reaction sequence 36 (genes listed for only part of it)
1. beta-D-Glucose 6-phosphate <=> D-Glucono-1,5-lactone 6-phosphate. Reaction R02736 (zwf), as in step 1 of reaction sequence 21. Alternatively: beta-D-Glucose 6-phosphate + NAD+ <=> D-Glucono-1,5-lactone 6-phosphate + NADH + H+ (R10907, EC 1.1.1.363). Catalysed by glucose-6-phosphate 1-dehydrogenase: zwf.
2. D-Glucono-1,5-lactone 6-phosphate <=> 6-Phospho-D-gluconate. Reaction R02035 (pgl), as in step 2 of reaction sequence 21.
3. 6-Phospho-D-gluconate <=> D-Ribulose 5-phosphate. Reaction R01528 or R10221. No gene is listed for this step.
4. D-Ribulose 5-phosphate <=> D-Xylulose 5-phosphate. Reaction R01529 (FMM02_05790), as in step 4 of reaction sequence 17.
5. From the product of step 3: D-Ribulose 5-phosphate <=> D-Ribose 5-phosphate. Reaction R01056 (rpiB), as in step 5 of reaction sequence 17.
6. D-Ribose 5-phosphate + D-Xylulose 5-phosphate <=> Sedoheptulose 7-phosphate + D-Glyceraldehyde 3-phosphate. Reaction R01641 (tkt), as in step 3 of reaction sequence 17.
7. Sedoheptulose 7-phosphate + D-Glyceraldehyde 3-phosphate <=> D-Erythrose 4-phosphate + D-Fructose 6-phosphate. Reaction R08575 (fsa), as in step 2 of reaction sequence 17.
8. D-Erythrose 4-phosphate + D-Xylulose 5-phosphate <=> D-Fructose 6-phosphate + D-Glyceraldehyde 3-phosphate. Reaction R01067 (tkt), as in step 1 of reaction sequence 17.
9. D-Fructose 6-phosphate <=> alpha-D-Glucose 6-phosphate. alpha-D-Glucose 6-phosphate <=> D-Fructose 6-phosphate (R13199, EC 5.3.1.9). Catalysed by glucose-6-phosphate isomerase: FMM02_02280.
10. alpha-D-Glucose 6-phosphate <=> beta-D-Glucose 6-phosphate (R02739, EC 5.3.1.9). Catalysed by glucose-6-phosphate isomerase: FMM02_02280.

Reaction sequence 37 (genes listed for only part of it)
1. Pyruvate <=> (S)-2-Acetolactate. (S)-2-Acetolactate + CO2 <=> 2 Pyruvate (R00226, EC 2.2.1.6). Catalysed by acetolactate synthase I/II/III large subunit: FMM02_02710.
2. (S)-2-Acetolactate <=> 3-Hydroxy-3-methyl-2-oxobutanoic acid (R05071, EC 1.1.1.86). Catalysed by ketol-acid reductoisomerase: ilvC (FMM02_01140).
3. 3-Hydroxy-3-methyl-2-oxobutanoic acid => (R)-2,3-Dihydroxy-3-methylbutanoate. (R)-2,3-Dihydroxy-3-methylbutanoate + NADP+ <=> 3-Hydroxy-3-methyl-2-oxobutanoic acid + NADPH + H+ (R04440, EC 1.1.1.86). Catalysed by ketol-acid reductoisomerase: ilvC.
  Alternative to steps 2-3: (S)-2-Acetolactate => (R)-2,3-Dihydroxy-3-methylbutanoate. (R)-2,3-Dihydroxy-3-methylbutanoate + NADP+ <=> (S)-2-Acetolactate + NADPH + H+ (R04439, EC 1.1.1.86). Catalysed by ketol-acid reductoisomerase: ilvC.
4. (R)-2,3-Dihydroxy-3-methylbutanoate <=> 3-Methyl-2-oxobutanoic acid. Reaction R04441. No gene is listed for this step.
5. 3-Methyl-2-oxobutanoic acid <=> L-Valine. L-Valine + 2-Oxoglutarate <=> 3-Methyl-2-oxobutanoic acid + L-Glutamate (R01214, EC 2.6.1.42). Catalysed by branched-chain amino acid aminotransferase: FMM02_10635.
6. New starting compound: 2-Oxobutanoate <=> (S)-2-Aceto-2-hydroxybutanoate. Pyruvate + 2-Oxobutanoate <=> (S)-2-Aceto-2-hydroxybutanoate + CO2 (R08648, EC 2.2.1.6). Catalysed by acetolactate synthase I/II/III large subunit: FMM02_02710.
7. (S)-2-Aceto-2-hydroxybutanoate <=> (R)-3-Hydroxy-3-methyl-2-oxopentanoate (R05069, EC 1.1.1.86). Catalysed by ketol-acid reductoisomerase: ilvC.
8. (R)-3-Hydroxy-3-methyl-2-oxopentanoate => (R)-2,3-Dihydroxy-3-methylpentanoate. (R)-2,3-Dihydroxy-3-methylpentanoate + NADP+ <=> (R)-3-Hydroxy-3-methyl-2-oxopentanoate + NADPH + H+ (R05068, EC 1.1.1.86). Catalysed by ketol-acid reductoisomerase: ilvC.
9. (R)-2,3-Dihydroxy-3-methylpentanoate <=> (S)-3-Methyl-2-oxopentanoic acid. Reaction R05070. No gene is listed for this step.
10. (S)-3-Methyl-2-oxopentanoic acid <=> L-Isoleucine. L-Isoleucine + 2-Oxoglutarate <=> (S)-3-Methyl-2-oxopentanoic acid + L-Glutamate (R02199, EC 2.6.1.42). Catalysed by branched-chain amino acid aminotransferase: FMM02_10635.

Reaction sequence 38 (genes listed for only part of it)
1. alpha-D-Glucose <=> alpha-D-Glucose 6-phosphate. ATP + alpha-D-Glucose <=> ADP + alpha-D-Glucose 6-phosphate (R01786, EC 2.7.1.2). Catalysed by glucokinase: glk (FMM02_07810).
2. alpha-D-Glucose 6-phosphate <=> D-Fructose 6-phosphate. Reaction R13199 (FMM02_02280), as in step 9 of reaction sequence 36.
3. D-Fructose 6-phosphate <=> D-Fructose 1,6-bisphosphate. Reaction R00756 or R05805. No gene is listed for this step.
4. D-Fructose 1,6-bisphosphate <=> Glycerone phosphate + D-Glyceraldehyde 3-phosphate. Reaction R01068 (FMM02_10235), as in step 7 of reaction sequence 7.
5. Glycerone phosphate <=> D-Glyceraldehyde 3-phosphate. Reaction R01015 (FMM02_10415), as in step 6 of reaction sequence 7.
6. D-Glyceraldehyde 3-phosphate <=> 3-Phospho-D-glyceroyl phosphate. Reaction R01061 (gap), as in step 5 of reaction sequence 7.
7. 3-Phospho-D-glyceroyl phosphate <=> 3-Phospho-D-glycerate. Reaction R01512 (FMM02_10220), as in step 4 of reaction sequence 7.
8. 3-Phospho-D-glycerate <=> 2-Phospho-D-glycerate. Reaction R01518 (gpmA), as in step 3 of reaction sequence 7.
9. 2-Phospho-D-glycerate <=> Phosphoenolpyruvate. Reaction R00658 (FMM02_00265), as in step 2 of reaction sequence 7.
10. Phosphoenolpyruvate <=> Pyruvate. ATP + Pyruvate <=> ADP + Phosphoenolpyruvate (R00200, EC 2.7.1.40). Catalysed by pyruvate kinase: pyk (FMM02_04600).

Reaction sequence 39 (genes listed for only part of it)
1. GTP <=> 2,5-Diamino-6-(5-phospho-D-ribosylamino)pyrimidin-4(3H)-one. GTP + 4 H2O <=> Formate + 2,5-Diamino-6-(5-phospho-D-ribosylamino)pyrimidin-4(3H)-one + 2 Orthophosphate (R00425, EC 3.5.4.25). Catalysed by GTP cyclohydrolase II: ribA (FMM02_05900); 3,4-dihydroxy 2-butanone 4-phosphate synthase / GTP cyclohydrolase II: ribB (FMM02_06195).
2. 2,5-Diamino-6-(5-phospho-D-ribosylamino)pyrimidin-4(3H)-one <=> 5-Amino-6-(5'-phosphoribosylamino)uracil. 2,5-Diamino-6-(5-phospho-D-ribosylamino)pyrimidin-4(3H)-one + H2O <=> 5-Amino-6-(5'-phosphoribosylamino)uracil + Ammonia (R03459, EC 3.5.4.26). Catalysed by diaminohydroxyphosphoribosylaminopyrimidine deaminase / 5-amino-6-(5-phosphoribosylamino)uracil reductase: ribD (FMM02_06160).
3. 5-Amino-6-(5'-phosphoribosylamino)uracil <=> 5-Amino-6-(5'-phospho-D-ribitylamino)uracil. 5-Amino-6-(5'-phospho-D-ribitylamino)uracil + NADP+ <=> 5-Amino-6-(5'-phosphoribosylamino)uracil + NADPH + H+ (R03458, EC 1.1.1.193). Catalysed by diaminohydroxyphosphoribosylaminopyrimidine deaminase / 5-amino-6-(5-phosphoribosylamino)uracil reductase: ribD.
4. 5-Amino-6-(5'-phospho-D-ribitylamino)uracil <=> 5-Amino-6-(1-D-ribitylamino)uracil. Reaction R07280. No gene is listed for this step.
5. New starting compound: D-Ribulose 5-phosphate <=> L-3,4-Dihydroxybutan-2-one 4-phosphate. D-Ribulose 5-phosphate <=> L-3,4-Dihydroxybutan-2-one 4-phosphate + Formate (R07281, EC 4.1.99.12). Catalysed by 3,4-dihydroxy 2-butanone 4-phosphate synthase / GTP cyclohydrolase II: ribB.
6. 5-Amino-6-(1-D-ribitylamino)uracil + L-3,4-Dihydroxybutan-2-one 4-phosphate <=> 6,7-Dimethyl-8-(D-ribityl)lumazine. 5-Amino-6-(1-D-ribitylamino)uracil + L-3,4-Dihydroxybutan-2-one 4-phosphate <=> 6,7-Dimethyl-8-(D-ribityl)lumazine + 2 H2O + Orthophosphate (R04457, EC 2.5.1.78). Catalysed by 6,7-dimethyl-8-ribityllumazine synthase: FMM02_06200.
7. 6,7-Dimethyl-8-(D-ribityl)lumazine <=> Riboflavin. 2 6,7-Dimethyl-8-(D-ribityl)lumazine <=> Riboflavin + 5-Amino-6-(1-D-ribitylamino)uracil (R00066, EC 2.5.1.9). Catalysed by riboflavin synthase: FMM02_06155.
8. Riboflavin <=> FMN. ATP + Riboflavin <=> ADP + FMN (R00549, EC 2.7.1.26). Catalysed by riboflavin kinase / FMN adenylyltransferase: FMM02_03935.
9. FMN <=> FAD. ATP + FMN <=> Diphosphate + FAD (R00161, EC 2.7.7.2). Catalysed by riboflavin kinase / FMN adenylyltransferase: FMM02_03935.

Reaction sequence 40 (genes listed for only part of it)
1. L-Glutamate <=> L-Glutamyl-tRNA(Glu). tRNA(Glu) + L-Glutamate + ATP <=> L-Glutamyl-tRNA(Glu) + Diphosphate + AMP (R05578, EC 6.1.1.17). Catalysed by glutamyl-tRNA synthetase: FMM02_06175, FMM02_10390.
2. L-Glutamyl-tRNA(Glu) <=> (S)-4-Amino-5-oxopentanoate. Reaction R04109. No gene is listed for this step.
3. (S)-4-Amino-5-oxopentanoate <=> 5-Aminolevulinate. Reaction R02272. No gene is listed for this step.
4. 5-Aminolevulinate <=> Porphobilinogen. 2 5-Aminolevulinate <=> Porphobilinogen + 2 H2O (R00036, EC 4.2.1.24). Catalysed by porphobilinogen synthase: hemB (FMM02_08620).
5. Porphobilinogen <=> Hydroxymethylbilane. 4 Porphobilinogen + H2O <=> Hydroxymethylbilane + 4 Ammonia (R00084, EC 2.5.1.61). Catalysed by hydroxymethylbilane synthase: hemC (FMM02_05815).
6. Hydroxymethylbilane <=> Uroporphyrinogen III. Hydroxymethylbilane <=> Uroporphyrinogen III + H2O (R03165, EC 4.2.1.75). Catalysed by uroporphyrinogen-III synthase: FMM02_05820.
7. Uroporphyrinogen III <=> Coproporphyrinogen III. Uroporphyrinogen III <=> Coproporphyrinogen III + 4 CO2 (R03197, EC 4.1.1.37). Catalysed by uroporphyrinogen decarboxylase: FMM02_05985.
8. Coproporphyrinogen III <=> Protoporphyrinogen IX. Coproporphyrinogen III + Oxygen <=> Protoporphyrinogen IX + 2 CO2 + 2 H2O (R03220, EC 1.3.3.3). Catalysed by coproporphyrinogen III oxidase: hemF (FMM02_09390).
9. Protoporphyrinogen IX <=> Protoporphyrin. Protoporphyrinogen IX + 3 Acceptor <=> Protoporphyrin + 3 Reduced acceptor (R12605, EC 1.3.99.-). Catalysed by protoporphyrinogen IX oxidase: FMM02_05980.
10. Protoporphyrin <=> Heme. Protoporphyrin + Fe2+ <=> Heme + 2 H+ (R00310, EC 4.98.1.1). Catalysed by protoporphyrin/coproporphyrin ferrochelatase: FMM02_07280.

Reaction sequence 41 (genes listed for only part of it)
1. D-Glyceraldehyde 3-phosphate + Pyruvate <=> 1-Deoxy-D-xylulose 5-phosphate. Pyruvate + D-Glyceraldehyde 3-phosphate <=> 1-Deoxy-D-xylulose 5-phosphate + CO2 (R05636, EC 2.2.1.7). Catalysed by 1-deoxy-D-xylulose-5-phosphate synthase: FMM02_10595.
2. 1-Deoxy-D-xylulose 5-phosphate <=> 2-C-Methyl-D-erythritol 4-phosphate. 2-C-Methyl-D-erythritol 4-phosphate + NADP+ <=> 1-Deoxy-D-xylulose 5-phosphate + NADPH + H+ (R05688, EC 1.1.1.267). Catalysed by 1-deoxy-D-xylulose-5-phosphate reductoisomerase: FMM02_00780.
3. 2-C-Methyl-D-erythritol 4-phosphate <=> 4-(Cytidine 5'-diphospho)-2-C-methyl-D-erythritol. 2-C-Methyl-D-erythritol 4-phosphate + CTP <=> 4-(Cytidine 5'-diphospho)-2-C-methyl-D-erythritol + Diphosphate (R05633, EC 2.7.7.60). Catalysed by 2-C-methyl-D-erythritol 4-phosphate cytidylyltransferase / 2-C-methyl-D-erythritol 2,4-cyclodiphosphate synthase: FMM02_00635.
4. 4-(Cytidine 5'-diphospho)-2-C-methyl-D-erythritol <=> 2-Phospho-4-(cytidine 5'-diphospho)-2-C-methyl-D-erythritol. 4-(Cytidine 5'-diphospho)-2-C-methyl-D-erythritol + ATP <=> 2-Phospho-4-(cytidine 5'-diphospho)-2-C-methyl-D-erythritol + ADP (R05634, EC 2.7.1.148). Catalysed by 4-diphosphocytidyl-2-C-methyl-D-erythritol kinase: FMM02_00510.
5. 2-Phospho-4-(cytidine 5'-diphospho)-2-C-methyl-D-erythritol <=> 2-C-Methyl-D-erythritol 2,4-cyclodiphosphate. 2-Phospho-4-(cytidine 5'-diphospho)-2-C-methyl-D-erythritol <=> 2-C-Methyl-D-erythritol 2,4-cyclodiphosphate + CMP (R05637, EC 4.6.1.12). Catalysed by 2-C-methyl-D-erythritol 4-phosphate cytidylyltransferase / 2-C-methyl-D-erythritol 2,4-cyclodiphosphate synthase: FMM02_00635.
6. 2-C-Methyl-D-erythritol 2,4-cyclodiphosphate <=> 1-Hydroxy-2-methyl-2-butenyl 4-diphosphate. 2-C-Methyl-D-erythritol 2,4-cyclodiphosphate + 2 Reduced ferredoxin <=> 1-Hydroxy-2-methyl-2-butenyl 4-diphosphate + H2O + 2 Oxidized ferredoxin (R08689, EC 1.17.7.1). Catalysed by (E)-4-hydroxy-3-methylbut-2-enyl-diphosphate synthase: ispG (FMM02_06465). Alternatively: 1-Hydroxy-2-methyl-2-butenyl 4-diphosphate + H2O + Oxidized flavodoxin <=> 2-C-Methyl-D-erythritol 2,4-cyclodiphosphate + Reduced flavodoxin (R10859, EC 1.17.7.3). Catalysed by (E)-4-hydroxy-3-methylbut-2-enyl-diphosphate synthase: ispG.
7. 1-Hydroxy-2-methyl-2-butenyl 4-diphosphate <=> Isopentenyl diphosphate. 1-Hydroxy-2-methyl-2-butenyl 4-diphosphate + 2 Reduced ferredoxin + 2 H+ <=> Isopentenyl diphosphate + 2 Oxidized ferredoxin + H2O (R05884, EC 1.17.7.4). Catalysed by 4-hydroxy-3-methylbut-2-en-1-yl diphosphate reductase: ispH (FMM02_09545).
8. Isopentenyl diphosphate <=> Dimethylallyl diphosphate. Reaction R01123. No gene is listed for this step.

Reaction sequence 42 (genes listed for only part of it)
1. Malonyl-[acyl-carrier protein] <=> Malonyl-[acp] methyl ester. Reaction R09543. No gene is listed for this step.
2. Malonyl-[acp] methyl ester <=> 3-Ketoglutaryl-[acp] methyl ester. Malonyl-[acp] methyl ester + Malonyl-[acyl-carrier protein] <=> 3-Ketoglutaryl-[acp] methyl ester + CO2 + Acyl-carrier protein (R10115, EC 2.3.1.179). Catalysed by 3-oxoacyl-[acyl-carrier-protein] synthase II: fabF.
3. 3-Ketoglutaryl-[acp] methyl ester <=> 3-Hydroxyglutaryl-[acp] methyl ester. 3-Ketoglutaryl-[acp] methyl ester + NADPH + H+ <=> 3-Hydroxyglutaryl-[acp] methyl ester + NADP+ (R10116, EC 1.1.1.100). Catalysed by 3-oxoacyl-[acyl-carrier protein] reductase: fabG, FMM02_04405.
4. 3-Hydroxyglutaryl-[acp] methyl ester <=> Enoylglutaryl-[acp] methyl ester. 3-Hydroxyglutaryl-[acp] methyl ester <=> Enoylglutaryl-[acp] methyl ester + H2O (R10117, EC 4.2.1.59). Catalysed by 3-hydroxyacyl-[acyl-carrier-protein] dehydratase: fabZ.
5. Enoylglutaryl-[acp] methyl ester <=> Glutaryl-[acp] methyl ester. Enoylglutaryl-[acp] methyl ester + NADPH + H+ <=> Glutaryl-[acp] methyl ester + NADP+ (R10118, EC 1.3.1.10). Catalysed by enoyl-[acyl-carrier protein] reductase I: fabI.
6. Glutaryl-[acp] methyl ester <=> 3-Ketopimeloyl-[acp] methyl ester. Glutaryl-[acp] methyl ester + Malonyl-[acyl-carrier protein] <=> 3-Ketopimeloyl-[acp] methyl ester + CO2 + Acyl-carrier protein (R10119, EC 2.3.1.179). Catalysed by 3-oxoacyl-[acyl-carrier-protein] synthase II: fabF.
7. 3-Ketopimeloyl-[acp] methyl ester <=> 3-Hydroxypimeloyl-[acp] methyl ester. 3-Ketopimeloyl-[acp] methyl ester + NADPH + H+ <=> 3-Hydroxypimeloyl-[acp] methyl ester + NADP+ (R10120, EC 1.1.1.100). Catalysed by 3-oxoacyl-[acyl-carrier protein] reductase: fabG, FMM02_04405.
8. 3-Hydroxypimeloyl-[acp] methyl ester <=> Enoylpimeloyl-[acp] methyl ester. 3-Hydroxypimeloyl-[acp] methyl ester <=> Enoylpimeloyl-[acp] methyl ester + H2O (R10121, EC 4.2.1.59). Catalysed by 3-hydroxyacyl-[acyl-carrier-protein] dehydratase: fabZ.
9. Enoylpimeloyl-[acp] methyl ester <=> Pimeloyl-[acyl-carrier protein] methyl ester. Enoylpimeloyl-[acp] methyl ester + NADPH + H+ <=> Pimeloyl-[acyl-carrier protein] methyl ester + NADP+ (R10122, EC 1.3.1.10). Catalysed by enoyl-[acyl-carrier protein] reductase I: fabI.
10. Pimeloyl-[acyl-carrier protein] methyl ester <=> Pimeloyl-[acyl-carrier protein]. Reaction R09725. No gene is listed for this step.

Reaction sequence 43 (genes listed for only part of it)
1. L-Leucine <=> 4-Methyl-2-oxopentanoate. L-Leucine + 2-Oxoglutarate <=> 4-Methyl-2-oxopentanoate + L-Glutamate (R01090, EC 2.6.1.42). Catalysed by branched-chain amino acid aminotransferase: FMM02_10635.
2. 4-Methyl-2-oxopentanoate + Enzyme N6-(lipoyl)lysine => [Dihydrolipoyllysine-residue (2-methylpropanoyl)transferase] S-(3-methylbutanoyl)dihydrolipoyllysine. 4-Methyl-2-oxopentanoate + Thiamin diphosphate <=> 3-Methyl-1-hydroxybutyl-ThPP + CO2 (R07601, EC 1.2.4.4). Catalysed by 2-oxoisovalerate dehydrogenase E1 component subunit alpha: FMM02_07910; 2-oxoisovalerate dehydrogenase E1 component subunit beta: FMM02_07905; 2-oxoisovalerate dehydrogenase E1 component: FMM02_02410. Then: 3-Methyl-1-hydroxybutyl-ThPP + Enzyme N6-(lipoyl)lysine <=> [Dihydrolipoyllysine-residue (2-methylpropanoyl)transferase] S-(3-methylbutanoyl)dihydrolipoyllysine + Thiamin diphosphate (R07602, EC 1.2.4.4). Catalysed by 2-oxoisovalerate dehydrogenase E1 component subunit alpha: FMM02_07910; 2-oxoisovalerate dehydrogenase E1 component subunit beta: FMM02_07905; 2-oxoisovalerate dehydrogenase E1 component: FMM02_02410.
3. [Dihydrolipoyllysine-residue (2-methylpropanoyl)transferase] S-(3-methylbutanoyl)dihydrolipoyllysine <=> 3-Methylbutanoyl-CoA + Enzyme N6-(dihydrolipoyl)lysine. 3-Methylbutanoyl-CoA + Enzyme N6-(dihydrolipoyl)lysine <=> CoA + [Dihydrolipoyllysine-residue (2-methylpropanoyl)transferase] S-(3-methylbutanoyl)dihydrolipoyllysine (R04097, EC 2.3.1.168). Catalysed by 2-oxoisovalerate dehydrogenase E2 component (dihydrolipoyl transacylase): FMM02_07900.
4. Enzyme N6-(dihydrolipoyl)lysine <=> Enzyme N6-(lipoyl)lysine. Reaction R07618 (lpdA), as in step 6 of reaction sequence 3.
5. From the product of step 3: 3-Methylbutanoyl-CoA <=> 3-Methylcrotonyl-CoA. 3-Methylbutanoyl-CoA + FAD <=> 3-Methylcrotonyl-CoA + FADH2 (R04095, EC 1.3.8.4, 1.3.8.7). Catalysed by acyl-CoA dehydrogenase: FMM02_03050, FMM02_10735; isovaleryl-CoA dehydrogenase: FMM02_08990.
6. 3-Methylcrotonyl-CoA <=> 3-Methylglutaconyl-CoA. ATP + 3-Methylcrotonyl-CoA + HCO3- <=> ADP + Orthophosphate + 3-Methylglutaconyl-CoA (R04138, EC 6.4.1.4). Catalysed by 3-methylcrotonyl-CoA carboxylase alpha subunit: FMM02_09015; 3-methylcrotonyl-CoA carboxylase beta subunit: FMM02_09000.
7. 3-Methylglutaconyl-CoA <=> (S)-3-Hydroxy-3-methylglutaryl-CoA. Reaction R02085. No gene is listed for this step.
8. (S)-3-Hydroxy-3-methylglutaryl-CoA <=> Acetoacetate. Reaction R01360. No gene is listed for this step.

Reaction sequence 44 (genes listed for only part of it)
1. GTP <=> Formamidopyrimidine nucleoside triphosphate. Reaction R00428 (folE), as in step 1 of reaction sequence 35.
2. Formamidopyrimidine nucleoside triphosphate <=> 2,5-Diaminopyrimidine nucleoside triphosphate. Reaction R05046 (folE), as in step 2 of reaction sequence 35.
3. 2,5-Diaminopyrimidine nucleoside triphosphate <=> 2,5-Diamino-6-(5'-triphosphoryl-3',4'-trihydroxy-2'-oxopentyl)-amino-4-oxopyrimidine. Reaction R05048 (folE), as in step 3 of reaction sequence 35.
4. 2,5-Diamino-6-(5'-triphosphoryl-3',4'-trihydroxy-2'-oxopentyl)-amino-4-oxopyrimidine <=> 7,8-Dihydroneopterin 3'-triphosphate. Reaction R04639 (folE), as in step 4 of reaction sequence 35.
5. 7,8-Dihydroneopterin 3'-triphosphate <=> 6-Carboxy-5,6,7,8-tetrahydropterin. Reaction R09959. No gene is listed for this step.
6. 6-Carboxy-5,6,7,8-tetrahydropterin <=> 7-Carboxy-7-carbaguanine. 6-Carboxy-5,6,7,8-tetrahydropterin <=> 7-Carboxy-7-carbaguanine + Ammonia (R10002, EC 4.3.99.3). Catalysed by 7-carboxy-7-deazaguanine synthase: queE (FMM02_09370).
7. 7-Carboxy-7-carbaguanine <=> 7-Cyano-7-carbaguanine. 2 ATP + Ammonia + 7-Carboxy-7-carbaguanine <=> 2 AMP + 2 Diphosphate + 7-Cyano-7-carbaguanine (R09978, EC 6.3.4.20). Catalysed by 7-cyano-7-deazaguanine synthase: queC (FMM02_09365).
8. 7-Cyano-7-carbaguanine <=> 7-Aminomethyl-7-carbaguanine. 7-Aminomethyl-7-carbaguanine + 2 NADP+ <=> 7-Cyano-7-carbaguanine + 2 NADPH + 2 H+ (R07605, EC 1.7.1.13). Catalysed by 7-cyano-7-deazaguanine reductase: queF (FMM02_03970).

Reaction sequence 45 (genes listed for only part of it)
1. Phosphoenolpyruvate + D-Erythrose 4-phosphate <=> 2-Dehydro-3-deoxy-D-arabino-heptonate 7-phosphate. Phosphoenolpyruvate + D-Erythrose 4-phosphate + H2O <=> 2-Dehydro-3-deoxy-D-arabino-heptonate 7-phosphate + Orthophosphate (R01826, EC 2.5.1.54). Catalysed by 3-deoxy-7-phosphoheptulonate synthase: FMM02_06965.
2. 2-Dehydro-3-deoxy-D-arabino-heptonate 7-phosphate <=> 3-Dehydroquinate. Reaction R03083. No gene is listed for this step.
3. 3-Dehydroquinate <=> 3-Dehydroshikimate. 3-Dehydroquinate <=> 3-Dehydroshikimate + H2O (R03084, EC 4.2.1.10). Catalysed by 3-dehydroquinate dehydratase II: FMM02_02730.
4. 3-Dehydroshikimate <=> Shikimate. Shikimate + NADP+ <=> 3-Dehydroshikimate + NADPH + H+ (R02413, EC 1.1.1.25). Catalysed by shikimate dehydrogenase: FMM02_05995.
5. Shikimate <=> Shikimate 3-phosphate. ATP + Shikimate <=> ADP + Shikimate 3-phosphate (R02412, EC 2.7.1.71). Catalysed by shikimate kinase: FMM02_09260.
6. Shikimate 3-phosphate <=> 5-O-(1-Carboxyvinyl)-3-phosphoshikimate. Phosphoenolpyruvate + Shikimate 3-phosphate <=> Orthophosphate + 5-O-(1-Carboxyvinyl)-3-phosphoshikimate (R03460, EC 2.5.1.19). Catalysed by 3-phosphoshikimate 1-carboxyvinyltransferase: aroA (FMM02_06960).
7. 5-O-(1-Carboxyvinyl)-3-phosphoshikimate <=> Chorismate. 5-O-(1-Carboxyvinyl)-3-phosphoshikimate <=> Chorismate + Orthophosphate (R01714, EC 4.2.3.5). Catalysed by chorismate synthase: FMM02_06955.

Reaction sequence 46
1. Chorismate <=> Anthranilate. Chorismate + Ammonia <=> Anthranilate + Pyruvate + H2O (R00985, EC 4.1.3.27). Catalysed by anthranilate synthase component II: FMM02_02970, FMM02_02975, FMM02_10405. Alternatively: Chorismate + L-Glutamine <=> Anthranilate + Pyruvate + L-Glutamate (R00986, EC 4.1.3.27). Catalysed by anthranilate synthase component II: FMM02_02970, FMM02_02975, FMM02_10405.
2. Anthranilate <=> N-(5-Phospho-D-ribosyl)anthranilate. N-(5-Phospho-D-ribosyl)anthranilate + Diphosphate <=> Anthranilate + 5-Phospho-alpha-D-ribose 1-diphosphate (R01073, EC 2.4.2.18). Catalysed by anthranilate phosphoribosyltransferase: trpD (FMM02_08200).
3. N-(5-Phospho-D-ribosyl)anthranilate <=> 1-(2-Carboxyphenylamino)-1-deoxy-D-ribulose 5-phosphate (R03509, EC 5.3.1.24). Catalysed by indole-3-glycerol phosphate synthase / phosphoribosylanthranilate isomerase: trpCF (FMM02_08205).
4. 1-(2-Carboxyphenylamino)-1-deoxy-D-ribulose 5-phosphate <=> Indoleglycerol phosphate. 1-(2-Carboxyphenylamino)-1-deoxy-D-ribulose 5-phosphate <=> Indoleglycerol phosphate + CO2 + H2O (R03508, EC 4.1.1.48). Catalysed by indole-3-glycerol phosphate synthase / phosphoribosylanthranilate isomerase: trpCF.
5. Indoleglycerol phosphate <=> L-Tryptophan. L-Serine + Indoleglycerol phosphate <=> L-Tryptophan + D-Glyceraldehyde 3-phosphate + H2O (R02722, EC 4.2.1.20). Catalysed by tryptophan synthase alpha chain: trpA (FMM02_08215); tryptophan synthase beta chain: trpB (FMM02_08210).

Reaction sequence 47
1. L-Glutamine <=> Carbamoyl phosphate. 2 ATP + L-Glutamine + HCO3- + H2O <=> 2 ADP + Orthophosphate + L-Glutamate + Carbamoyl phosphate (R00575, EC 6.3.5.5). Catalysed by carbamoyl-phosphate synthase large subunit: carB (FMM02_00225); carbamoyl-phosphate synthase small subunit: carA (FMM02_00215).
2. Carbamoyl phosphate <=> N-Carbamoyl-L-aspartate. Carbamoyl phosphate + L-Aspartate <=> Orthophosphate + N-Carbamoyl-L-aspartate (R01397, EC 2.1.3.2). Catalysed by aspartate carbamoyltransferase catalytic subunit: FMM02_01105.
3. N-Carbamoyl-L-aspartate <=> (S)-Dihydroorotate. (S)-Dihydroorotate + H2O <=> N-Carbamoyl-L-aspartate (R01993, EC 3.5.2.3). Catalysed by dihydroorotase: pyrC (FMM02_04900).
4. (S)-Dihydroorotate <=> Orotate. (S)-Dihydroorotate + Quinone <=> Orotate + Hydroquinone (R01868, EC 1.3.5.2). Catalysed by dihydroorotate dehydrogenase: FMM02_05285.
5. Orotate + 5-Phospho-alpha-D-ribose 1-diphosphate <=> Orotidine 5'-phosphate. Orotidine 5'-phosphate + Diphosphate <=> Orotate + 5-Phospho-alpha-D-ribose 1-diphosphate (R01870, EC 2.4.2.10). Catalysed by orotate phosphoribosyltransferase: FMM02_06810.
6. Orotidine 5'-phosphate <=> UMP. Orotidine 5'-phosphate <=> UMP + CO2 (R00965, EC 4.1.1.23). Catalysed by orotidine-5'-phosphate decarboxylase: pyrF (FMM02_08790).

Reaction sequence 48 (genes listed for only part of it)
1. Chorismate <=> 4-Hydroxybenzoate. Reaction R01302. No gene is listed for this step.
2. 4-Hydroxybenzoate + all-trans-Polyprenyl diphosphate <=> 4-Hydroxy-3-polyprenylbenzoate. all-trans-Polyprenyl diphosphate + 4-Hydroxybenzoate <=> 4-Hydroxy-3-polyprenylbenzoate + Diphosphate (R05000, EC 2.5.1.39). Catalysed by 4-hydroxybenzoate polyprenyltransferase: FMM02_04035.
3. 4-Hydroxy-3-polyprenylbenzoate <=> 2-Polyprenylphenol. Reaction R04985. No gene is listed for this step.
4. 2-Polyprenylphenol <=> 2-Polyprenyl-6-hydroxyphenol. Reaction R08768. No gene is listed for this step.
5. 2-Polyprenyl-6-hydroxyphenol <=> 2-Polyprenyl-6-methoxyphenol. 2-Polyprenyl-6-hydroxyphenol + S-Adenosyl-L-methionine <=> 2-Polyprenyl-6-methoxyphenol + S-Adenosyl-L-homocysteine (R08769, EC 2.1.1.222). Catalysed by 2-polyprenyl-6-hydroxyphenyl methylase / 3-demethylubiquinone-9 3-methyltransferase: ubiG (FMM02_04230).
6. 2-Polyprenyl-6-methoxyphenol <=> 2-Methoxy-6-all-trans-polyprenyl-1,4-benzoquinol. 2-Polyprenyl-6-methoxyphenol + Oxygen <=> 2-Methoxy-6-all-trans-polyprenyl-1,4-benzoquinol + H2O (R12658, EC 1.14.13.-). Catalysed by 2-octaprenyl-6-methoxyphenol hydroxylase: FMM02_05880.
7. 2-Methoxy-6-all-trans-polyprenyl-1,4-benzoquinol <=> 5-Methoxy-2-methyl-3-(all-trans-polyprenyl)benzene-1,4-diol. S-Adenosyl-L-methionine + 2-Methoxy-6-all-trans-polyprenyl-1,4-benzoquinol <=> S-Adenosyl-L-homocysteine + 5-Methoxy-2-methyl-3-(all-trans-polyprenyl)benzene-1,4-diol (R09737, EC 2.1.1.201). Catalysed by demethylmenaquinone methyltransferase / 2-methoxy-6-polyprenyl-1,4-benzoquinol methylase: FMM02_01800.
8. 5-Methoxy-2-methyl-3-(all-trans-polyprenyl)benzene-1,4-diol <=> 3-Demethylubiquinol. 5-Methoxy-2-methyl-3-(all-trans-polyprenyl)benzene-1,4-diol + Reduced acceptor + Oxygen <=> 3-Demethylubiquinol + Acceptor + H2O (R12067, EC 1.14.99.60). Catalysed by 3-demethoxyubiquinol 3-hydroxylase: FMM02_04305.
9. 3-Demethylubiquinol <=> Ubiquinol. S-Adenosyl-L-methionine + 3-Demethylubiquinol <=> S-Adenosyl-L-homocysteine + Ubiquinol (R12657, EC 2.1.1.64). Catalysed by 2-polyprenyl-6-hydroxyphenyl methylase / 3-demethylubiquinone-9 3-methyltransferase: ubiG.

Reaction sequence 49 (genes listed for only part of it)
1. Sulfur-carrier protein <=> Adenylyl-[sulfur-carrier protein]. Reaction R07459. No gene is listed for this step.
2. Adenylyl-[sulfur-carrier protein] <=> Thiocarboxy-[sulfur-carrier protein]. Reaction R07461. No gene is listed for this step.
3. New starting compound: L-Tyrosine <=> Iminoglycine. Reaction R10246. No gene is listed for this step.
4. 1-Deoxy-D-xylulose 5-phosphate + Iminoglycine + Thiocarboxy-[sulfur-carrier protein] <=> 2-[(2R,5Z)-2-Carboxy-4-methylthiazol-5(2H)-ylidene]ethyl phosphate. 1-Deoxy-D-xylulose 5-phosphate + Iminoglycine + Thiocarboxy-[sulfur-carrier protein] <=> 2-[(2R,5Z)-2-Carboxy-4-methylthiazol-5(2H)-ylidene]ethyl phosphate + Sulfur-carrier protein + 2 H2O (R10247, EC 2.8.1.10). Catalysed by thiazole synthase: FMM02_02720.
5. 2-[(2R,5Z)-2-Carboxy-4-methylthiazol-5(2H)-ylidene]ethyl phosphate <=> 2-(2-Carboxy-4-methylthiazol-5-yl)ethyl phosphate. Reaction R09977. No gene is listed for this step.
6. New starting compound: Aminoimidazole ribotide <=> 4-Amino-2-methyl-5-(phosphooxymethyl)pyrimidine. Aminoimidazole ribotide + S-Adenosyl-L-methionine <=> 4-Amino-2-methyl-5-(phosphooxymethyl)pyrimidine + 5'-Deoxyadenosine + L-Methionine + Formate + CO (R03472, EC 4.1.99.17). Catalysed by phosphomethylpyrimidine synthase: thiC (FMM02_05650).

The pathway described above: Metabolic pathways - Sphingomonas xanthus
KEGG pathway sxa01100
